One subsystem of EMBL GEMs Bacteroides plebeius DSM 17135, a genome-scale metabolic model of Bacteroides plebeius DSM 17135: 4 reactions and 1 gene.
The model file names no subsystems; reactions are grouped by the subsystem or pathway that their identifiers have in BiGG, VMH, KEGG or MetaCyc, so a group may be only a fragment of its pathway.

1. Fatty acid  CoA ligase  hexadecanoate, EC 6.2.1.3
   ATP + Coenzyme A + Hexadecanoate (n-C16:0) → AMP + Palmitoyl-CoA (n-C16:0CoA) + Diphosphate  (cytosol)
   Genes: BACPLE_RS06255 [WP_007559956_1]

2. Fatty acid  CoA ligase  hexadecenoate
   ATP + Coenzyme A + Hexadecenoate (n-C16:1) → AMP + Hexadecenoyl-CoA (n-C16:1CoA) + Diphosphate  (cytosol)
   Genes: BACPLE_RS06255 [WP_007559956_1]

3. Fatty acid  CoA ligase  octadecanoate, EC 6.2.1.3
   ATP + Coenzyme A + Octadecanoate (n-C18:0) → AMP + Diphosphate + Stearoyl-CoA (n-C18:0CoA)  (cytosol)
   Genes: BACPLE_RS06255 [WP_007559956_1]

4. Fatty acid  CoA ligase  octadecenoate
   ATP + Coenzyme A + Octadecenoate (n-C18:1) → AMP + Octadecenoyl-CoA (n-C18:1CoA) + Diphosphate  (cytosol)
   Genes: BACPLE_RS06255 [WP_007559956_1]

Subsystem: Fatty acid activation